# Cardiolipin Biosynthesis CL(a-13:0/i-20:0/i-20:0/a-17:0) (SMP0048087, PW048993)

Organism: Homo sapiens
Category: Disease

## Summary
Cardiolipin (CL) is an important component of the inner mitochondrial membrane where it constitutes about 20% of the total lipid composition. It is essential for the optimal function of numerous enzymes that are involved in mitochondrial energy metabolism. (Wikipedia) Cardiolipin biosynthesis occurs mainly in the mitochondria, but there also exists an alternative synthesis route for CDP-diacylglycerol that takes place in the endoplasmic reticulum. This second route may supplement this pathway. All membrane-localized enzymes are coloured dark green in the image. First, dihydroxyacetone phosphate (or glycerone phosphate) from glycolysis is used by the cytosolic enzyme glycerol-3-phosphate dehydrogenase [NAD(+)] to synthesize sn-glycerol 3-phosphate. Second, the mitochondrial outer membrane enzyme glycerol-3-phosphate acyltransferase esterifies an acyl-group to the sn-1 position of sn-glycerol 3-phosphate to form 1-acyl-sn-glycerol 3-phosphate (lysophosphatidic acid or LPA). Third, the enzyme 1-acyl-sn-glycerol-3-phosphate acyltransferase converts LPA into phosphatidic acid (PA or 1,2-diacyl-sn-glycerol 3-phosphate) by esterifying an acyl-group to the sn-2 position of the glycerol backbone. PA is then transferred to the inner mitochondrial membrane to continue cardiolipin synthesis. Fourth, magnesium-dependent phosphatidate cytidylyltransferase catalyzes the conversion of PA into CDP-diacylglycerol. Fifth, CDP-diacylglycerol--glycerol-3-phosphate 3-phosphatidyltransferase synthesizes phosphatidylglycerophosphate (PGP). Sixth, phosphatidylglycerophosphatase and protein-tyrosine phosphatase dephosphorylates PGP to form phosphatidylglycerol (PG). Last, cardiolipin synthase catalyzes the synthesis of cardiolipin by transferring a phosphatidyl group from a second CDP-diacylglycerol to PG. It requires a divalent metal cation cofactor. Newly synthesized cardiolipins undergo remodeling, a process carried out by the enzyme tafazzin. A mutated tafazzin gene disrupts this post-synthetic remodeling and causes Barth syndrome (BTHS), an X-linked human disease (PMID: 16973164). BTHS patients seem to lack acyl specificity and consequently, many potential cardiolipin species can exist (PMID: 16226238).

## Proteins
Phosphatidate cytidylyltransferase 2 (CDS2, O95674); Cardiolipin synthase (CRLS1, Q9UJA2); CDP-diacylglycerol--glycerol-3-phosphate 3-phosphatidyltransferase, mitochondrial (PGS1, Q32NB8); Glycerol-3-phosphate acyltransferase 1, mitochondrial (GPAM, Q9HCL2); Glycerol-3-phosphate dehydrogenase [NAD(+)], cytoplasmic (GPD1, P21695); Phosphatidylglycerophosphatase and protein-tyrosine phosphatase 1 (PTPMT1, Q8WUK0); 1-acyl-sn-glycerol-3-phosphate acyltransferase epsilon (AGPAT5, Q9NUQ2)

## Metabolites
Anteisotridecanoyl-CoA; CDP-DG(a-13:0/i-20:0); CDP-DG(i-20:0/a-17:0); CL(a-13:0/i-20:0/i-20:0/a-17:0); Coenzyme A; Cytidine monophosphate; Cytidine triphosphate; Dihydroxyacetone phosphate; Glycerol 3-phosphate; Hydrogen Ion; Isoeicosanoyl-CoA; LPA(a-13:0/0:0); NAD; NADH; PA(a-13:0/i-20:0); PG(a-13:0/i-20:0); PGP(a-13:0/i-20:0); Phosphate; Pyrophosphate; Water

## Reactions
1. NADH + Dihydroxyacetone phosphate + Hydrogen Ion => NAD + Glycerol 3-phosphate; catalyst: Glycerol-3-phosphate dehydrogenase [NAD(+)], cytoplasmic (GPD1)
2. Anteisotridecanoyl-CoA + Glycerol 3-phosphate => Coenzyme A + LPA(a-13:0/0:0); catalyst: Glycerol-3-phosphate acyltransferase 1, mitochondrial (GPAM)
3. LPA(a-13:0/0:0) + Isoeicosanoyl-CoA => Coenzyme A + PA(a-13:0/i-20:0); catalyst: 1-acyl-sn-glycerol-3-phosphate acyltransferase epsilon (AGPAT5)
4. Cytidine triphosphate + PA(a-13:0/i-20:0) => CDP-DG(a-13:0/i-20:0) + Pyrophosphate; catalyst: Phosphatidate cytidylyltransferase 2 (CDS2); EC 2.7.7.41
5. CDP-DG(a-13:0/i-20:0) + Glycerol 3-phosphate => Cytidine monophosphate + PGP(a-13:0/i-20:0); catalyst: CDP-diacylglycerol--glycerol-3-phosphate 3-phosphatidyltransferase, mitochondrial (PGS1); EC 2.7.8.5
6. Water + PGP(a-13:0/i-20:0) => PG(a-13:0/i-20:0) + Phosphate; catalyst: Phosphatidylglycerophosphatase and protein-tyrosine phosphatase 1 (PTPMT1)
7. PG(a-13:0/i-20:0) + CDP-DG(i-20:0/a-17:0) => Cytidine monophosphate + CL(a-13:0/i-20:0/i-20:0/a-17:0); catalyst: Cardiolipin synthase (CRLS1)

## Linked pathways
Glycolysis via Dihydroxyacetone phosphate

## References
PMID 16678169, PMID 21173190, PMID 22409430, PMID 18238778, PMID 16460752, PMID 24549054, PMID 7772607, PMID 14702039, PMID 17974005